Ether lipid metabolism in an organism or community that the file does not name
Subsystem of target_model_Cluster32_terpene_nrps (kaist-sbml/gem), a genome-scale metabolic model of an organism or community that the file does not name. It holds 5 reactions and 17 genes.

1. plasmenylethanolamine 2-acylhydrolase (R07379)
   Fatty + 1-(1-Alkenyl)-sn-glycero-3-phosphoethanolamine <-> O-1-Alk-1-enyl-2-acyl-sn-glycero-3-phosphoethanolamine + H2O  (cytoplasm)
   Genes: SVEN_RS05130 or SVEN_RS31995 or SVEN_RS14460 or SVEN_RS04870 or SVEN_RS00365 or SVEN_RS32785 or SVEN_RS04125 or SVEN_RS13990 or SVEN_RS10865 or SVEN_RS20630 or SVEN_RS32725

2. Plasmenylethanolamine ethanolamine phosphohydrolase (R07381)
   phosphoethanolamine + H+ + 1-Alkenyl-2-acylglycerol <-> H2O + O-1-Alk-1-enyl-2-acyl-sn-glycero-3-phosphoethanolamine  (cytoplasm)
   Genes: SVEN_RS25685 or SVEN_RS36275 or SVEN_RS11020

3. plasmanylcholine 2-acylhydrolase (R07387)
   Fatty + 1-Organyl-2-lyso-sn-glycero-3-phosphocholine <-> 1-Radyl-2-acyl-sn-glycero-3-phosphocholine + H2O  (cytoplasm)
   Genes: SVEN_RS05130 or SVEN_RS31995 or SVEN_RS14460 or SVEN_RS04870 or SVEN_RS00365 or SVEN_RS32785 or SVEN_RS04125 or SVEN_RS13990 or SVEN_RS10865 or SVEN_RS20630 or SVEN_RS32725

4. 1-Acyl-glycerone-3-phosphate:long-chain-alcohol O-3-phospho-2-oxopropanyltransferase (R04311)
   Long-chain + 1-acylglycerone 3-phosphate <-> O-Alkylglycerone + Long-chain  (cytoplasm)
   Genes: SVEN_RS35840 or SVEN_RS35795

5. 1-Alkyl-2-acetyl-sn-glycero-3-phosphocholine acetohydrolase (R04452)
   Acetate + H+ + 1-Organyl-2-lyso-sn-glycero-3-phosphocholine <-> 2-Acetyl-1-alkyl-sn-glycero-3-phosphocholine + H2O  (cytoplasm)
   Genes: SVEN_RS36150